bsubtilis (hollowjellyfish0405/GEM-Analysis-gapseq-AlphaGEM-Zebrafish): NADPH to cytochrome c oxidase via plastocyanin
Organism: an organism or community that the file does not name
6 reactions and 9 genes.

1. Ferrocytochrome-c:oxygen oxidoreductase (rxn00058_c0), EC 1.9.3.1
   4 H+ + O2 + 4 Cytochrome c2+ -> 2 H2O + 4 Cytochrome c3+  (cytosol)
   Genes: (sp_P24010_P24010 or sp_P34956_P34956) and sp_P24011_P24011 and sp_P24012_P24012 and (sp_P24013_P24013 or sp_P34959_P34959)

2. Ferredoxin:NADP+ oxidoreductase (rxn05937_c0), EC 1.18.1.2, 1.6.7.1
   H+ + NADP + 2 Reducedferredoxin -> NADPH + 2 Oxidizedferredoxin  (cytosol)
   Genes: sp_O05268_O05268 or sp_O31475_O31475

3. Plastoquinol:oxidized-plastocyanin oxidoreductase (rxn11995_c0), EC 7.1.1.6, 1.10.9.1
   Plastoquinol-1 + 2 Oxidized plastocyanin -> 2 H+ + 2 Reduced plastocyanin + Plastoquinone-1  (cytosol)
   Genes: sp_O07622_O07622

4. Plastoquinol:oxidized-plastocyanin oxidoreductase (rxn12059_c0), EC 7.1.1.6, 1.10.9.1
   2 Oxidized plastocyanin + Plastoquinol-9 -> 2 H+ + 2 Reduced plastocyanin + Plastoquinone A  (cytosol)
   Genes: sp_O07622_O07622

5. plastoquinol-plastocyanin reductase (rxn20595_c0), EC 7.1.1.6, 1.10.9.1
   2 H+ [cytosol] + 2 Oxidized-Plastocyanins [cytosol] + (all-E)-2,3-dimethyl-5-(3,7,11,15,19,23,27,31,35-nonamethyl-2,6,10,14,18,22,26,30,34-hexatricontanonaenyl)-1,4-benzenediol [cytosol] -> 4 H+ [extracellular space] + (all-E)-2,3-dimethyl-5-(3,7,11,15,19,23,27,31,35-nonamethyl-2,6,10,14,18,22,26,30,34-hexatricontanonaenyl)-2,5-cyclohexadiene-1-4-dione [cytosol] + 2 Plastocyanin-Reduced [cytosol]
   Genes: sp_O07622_O07622

6. plastoquinol-plastocyanin reductase (rxn37613_c0), EC 7.1.1.6, 1.10.9.1
   2 Oxidized-Plastocyanins + plastoquinol A -> 4 H+ + Plastoquinone A + 2 Plastocyanin-Reduced  (cytosol)
   Genes: sp_O07622_O07622